workspaceTestingODEs20thAug (franciscozorrilla/Chalmers-iGEM2018): Beta oxidation of di-unsaturated fatty acids (n-6) (mitochondrial)
Organism: an organism or community that the file does not name
19 reactions.

1. HMR_3275, EC 1.3.8.7, 1.3.8.8, 1.3.8.9
   FAD + linoleoyl-CoA <-> FADH2 + trans,cis,cis-2,9,12-octadecatrienoyl-CoA  (mitochondria)

2. HMR_3277, EC 4.2.1.17
   H2O + trans,cis,cis-2,9,12-octadecatrienoyl-CoA <-> (3S)-3-hydroxylinoleoyl-CoA  (mitochondria)

3. HMR_3278, EC 1.1.1.35, 1.1.1.211
   (3S)-3-hydroxylinoleoyl-CoA + NAD+ <-> 3-oxolinoleoyl-CoA + H+ + NADH  (mitochondria)

4. HMR_3279, EC 2.3.1.16, 1.1.1.211
   3-oxolinoleoyl-CoA + CoA <-> acetyl-CoA + cis,cis-palmito-7,10-dienoyl-CoA  (mitochondria)

5. HMR_3283, EC 2.3.1.16, 1.1.1.211
   3-oxo-cis,cis-7,10-hexadecadienoyl-CoA + CoA <-> acetyl-CoA + cis,cis-myristo-5,8-dienoyl-CoA  (mitochondria)

6. HMR_3287, EC 2.3.1.16, 1.1.1.211
   3-oxo-cis,cis-5,8-tetradecadienoyl-CoA + CoA <-> acetyl-CoA + cis,cis-3,6-dodecadienoyl-CoA  (mitochondria)

7. HMR_3293, EC 2.3.1.16, 1.1.1.211
   3-oxolaur-6-cis-enoyl-CoA + CoA <-> 4-cis-decenoyl-CoA + acetyl-CoA  (mitochondria)

8. HMR_3294, EC 1.3.8.7, 1.3.8.8, 1.3.8.9
   4-cis-decenoyl-CoA + FAD <-> 2-trans-4-cis-decadienoyl-CoA + FADH2  (mitochondria)

9. 2, 4-Dienoyl Coenzyme A Reductase (NADPH) (HMR_3296), EC 1.3.1.34
   2-trans-4-cis-decadienoyl-CoA + NAD+ <-> H+ + NADH + trans-3-decenoyl-CoA  (mitochondria)

10. HMR_3298, EC 5.3.3.8
   (2E)-decenoyl-CoA <-> trans-3-decenoyl-CoA  (mitochondria)

11. HMR_3288, EC 5.3.3.8
   cis,cis-3,6-dodecadienoyl-CoA + FAD <-> FADH2 + trans,cis-lauro-2,6-dienoyl-CoA  (mitochondria)

12. HMR_3290, EC 4.2.1.17
   H2O + trans,cis-lauro-2,6-dienoyl-CoA <-> (3S)-3-hydroxydodec-cis-6-enoyl-CoA  (mitochondria)

13. HMR_3292, EC 1.1.1.35, 1.1.1.211
   (3S)-3-hydroxydodec-cis-6-enoyl-CoA + NAD+ <-> 3-oxolaur-6-cis-enoyl-CoA + H+ + NADH  (mitochondria)

14. HMR_3284, EC 1.3.8.7, 1.3.8.8, 1.3.8.9
   cis,cis-myristo-5,8-dienoyl-CoA + FAD <-> FADH2 + trans-2-cis,cis-5,8-tetradecatrienoyl-CoA  (mitochondria)

15. HMR_3285, EC 4.2.1.17
   H2O + trans-2-cis,cis-5,8-tetradecatrienoyl-CoA <-> 3(S)-hydroxy-(5Z,8Z)-tetradecadienoyl-CoA  (mitochondria)

16. HMR_3286, EC 1.1.1.35, 1.1.1.211
   3(S)-hydroxy-(5Z,8Z)-tetradecadienoyl-CoA + NAD+ <-> 3-oxo-cis,cis-5,8-tetradecadienoyl-CoA + H+ + NADH  (mitochondria)

17. HMR_3280, EC 1.3.8.7, 1.3.8.8, 1.3.8.9
   cis,cis-palmito-7,10-dienoyl-CoA + FAD <-> FADH2 + trans,cis,cis-2,7,10-hexadecatrienoyl-CoA  (mitochondria)

18. HMR_3281, EC 4.2.1.17
   H2O + trans,cis,cis-2,7,10-hexadecatrienoyl-CoA <-> (3S)-3-hydroxy-cis,cis-palmito-7,10-dienoyl-CoA  (mitochondria)

19. HMR_3282, EC 1.1.1.35, 1.1.1.211
   (3S)-3-hydroxy-cis,cis-palmito-7,10-dienoyl-CoA + NAD+ <-> 3-oxo-cis,cis-7,10-hexadecadienoyl-CoA + H+ + NADH  (mitochondria)